AGORA2 Campylobacter jejuni subsp jejuni 1213: Inositol phosphate metabolism
Organism: Campylobacter jejuni subsp jejuni 1213
5 reactions and 6 genes.

1. 1-Phosphatidyl-1D-Myo-Inositol-3, 4-Bisphosphate 4-Phosphohydrolase (HMR_6549), EC 3.1.3.66
   H2O + 1-phosphatidyl-1D-myo-inositol 3,4-bisphosphate(5-) → 1-phosphatidyl-1D-myo-inositol 3-phosphate(3-) + phosphate  (cytosol)
   Genes: CJE52_RS03975

2. Inositol-1, 4, 5-Trisphosphate 3-Kinase (MI145PK)
   ATP + 1D-myo-inositol 1,4,5-trisphosphate(6-) → ADP + H+ + 1D-myo-inositol 1,3,4,5-tetrakisphosphate(8-)  (cytosol)
   Genes: WP_002922609.1 or CJE52_RS01870

3. Inositol-3, 4-Bisphosphate 4-Phosphatase (MI34PP), EC 3.1.3.66
   H2O + 1D-myo-Inositol 3,4-bisphosphate → 1D-myo-inositol 3-phosphate(2-) + phosphate  (cytosol)
   Genes: CJE52_RS03975

4. myo-Inositol-hexakisphosphate 6-phosphohydrolase (MINOHPPH)
   H2O + myo-inositol hexakisphosphate(12-) ⇌ myo-inositol 1,3,4,5,6-pentakisphosphate(10-) + phosphate  (cytosol)
   Genes: CJE52_RS02815 or CJE52_RS05855

5. ATP:1-phosphatidyl-1D-myo-inositol-4-phosphate 5-phosphotransferase (PMIPPT)
   ATP + 1-phosphatidyl-1D-myo-inositol 4-phosphate(3-) ⇌ ADP + H+ + phosphatidylinositol 4,5-bisphosphate  (cytosol)
   Genes: WP_002922507.1

Genes: CJE52_RS03975, WP_002922609.1, CJE52_RS01870, CJE52_RS02815, CJE52_RS05855, WP_002922507.1